AGORA2 Lactobacillus gasseri 224 1: Alanine and aspartate metabolism
Organism: Lactobacillus gasseri 224 1
7 reactions and 7 genes.
Reactions are grouped by the subsystem they have in other AGORA2 strains.

1. Alanine Racemase (ALAR), EC 5.1.1.1
   L-alanine <=> D-alanine  (cytoplasm)
   Genes: 679196.3.1921.peg

2. D-alanine--D-alanine ligase (EC 6.3.2.4) (ALAALA)
   2 D-alanine + ATP => ADP + D-Alanyl-D-alanine + H+ + phosphate  (cytoplasm)

3. Argininosuccinate Lyase (ARGSL), EC 4.3.2.1
   N(omega)-(L-Arginino)succinate <=> L-arginine + Fumarate  (cytoplasm)
   Genes: 679196.3.2078_25.peg

4. Asparagine Synthase (Glutamine-Hydrolysing) (ASNS1), EC 6.3.5.4
   L-aspartate + ATP + L-glutamine + H2O => AMP + L-asparagine + L-glutamate + H+ + Diphosphate  (cytoplasm)
   Genes: 679196.3.1778_11.peg

5. L-Asparagine Amidohydrolase / Cyanoamino Acid Metabolism / Nitrogen Metabolism Ec:3.5.1.1 Ec:3.5.1.38 (r0127)
   L-asparagine + H2O => L-aspartate + Ammonium  (cytoplasm)
   Genes: 679196.3.1437_16.peg

6. asparagine synthetase (ASNS2), EC 6.3.1.1
   L-aspartate + ATP + Ammonium => AMP + L-asparagine + H+ + Diphosphate  (cytoplasm)
   Genes: 679196.3.1607.peg or 679196.3.1608.peg

7. Aspartate Transaminase (ASPTA), EC 2.6.1.1
   2-Oxoglutarate + L-aspartate <=> L-glutamate + Oxaloacetate  (cytoplasm)
   Genes: 679196.3.911.peg